AGORA2 Escherichia coli DEC11B: Xenobiotics metabolism
Organism: Escherichia coli DEC11B
34 reactions and 39 genes.

- 2-Aryl-2-methylmalonate + H+ <-> 2-Arylpropionate + CO2 in the cytosol. 2-Aryl-2-methylmalonate carboxy-lyase, encoded by BD59_RS11615 or WP_001283499.1.
- Aldophosphamide + H+ + NADH <-> Alcophosphamide + NAD+ in the cytosol. alcophosphamide:NAD+ oxidoreductase, encoded by WP_000855625.1 or WP_000737339.1 or BD59_RS23100 or BD59_RS01265 or BD59_RS16280 or BD59_RS04945 or BD59_RS17680 or WP_001434662.1.
- H2O + NAD+ + o-Formylbenzoic acid <-> 2 H+ + NADH + Phthalate in the cytosol. 2-carboxybenzaldehyde dehydrogenase, encoded by WP_000799956.1 or WP_001289165.1 or BD59_RS05790.
- Cyclohexylamine + H2O + O2 -> Cyclohexanone + Hydrogen peroxide + Ammonium in the cytosol. Cyclohexylamine:oxygen oxidoreductase (deaminating), encoded by BD59_RS10420 or WP_001094499.1.
- (1-Hydroxycyclohexan-1-yl)acetyl-CoA <-> Acetyl-CoA + Cyclohexanone + H+ in the cytosol. (1-Hydroxycyclohexan-1-yl)acetyl-CoA cyclohexanone-lyase, encoded by WP_001013499.1 or BD59_RS22975.
- cis-3-Chloro-2-propene-1-ol + NAD+ <-> cis-3-Chloroallyl aldehyde + H+ + NADH in the cytosol. cis-3-Chloro-2-propene-1-ol:NAD+ oxidoreductase, encoded by BD59_RS01265 or BD59_RS23100 or WP_000737339.1 or WP_000855625.1 or WP_001434662.1 or BD59_RS17680 or BD59_RS04945 or BD59_RS16280.
- Cephalosporin C + H2O <-> Acetate + Deacetylcephalosporin C + H+ in the cytosol. Cephalosporin-C acetylhdrolase, encoded by WP_001296987.1.
- 3,4-Dichloroaniline + Malonyl-CoA <-> N-(3,4-Dichlorophenyl)-malonamate + CoA in the cytosol. Malonyl-CoA:3,4-dichloroaniline N-malonyltransferase, encoded by BD59_RS16205 or WP_000187909.1.
- Dichloromethane + H2O <-> 2 Hydrochloric Acid + formaldehyde in the cytosol. Dichloromethane chloride-lyase (chloride-hydrolysing), encoded by WP_000281680.1 or BD59_RS07940 or BD59_RS03910.
- formaldehyde + Mycothiol + NAD+ <-> H+ + NADH + S-Formylmycothiol in the cytosol. formaldehyde:NAD+ oxidoreductase (mycothiol-formylating), encoded by BD59_RS05790 or WP_001289165.1 or WP_000799956.1.
- 5,6-Dihydro-5-fluorouracil + H2O <-> alpha-Fluoro-beta-ureidopropionic acid + H+ in the cytosol. 5,6-dihydro-5-fluorouracil amidohydrolase, encoded by BD59_RS01835.
- 5-Deoxy-5-fluorocytidine + H2O + H+ <-> 5-Deoxy-5-fluorouridine + Ammonium in the cytosol. 5-deoxy-5-fluorocytidine aminohydrolase, encoded by BD59_RS22125.
- 5-Fluorodeoxyuridine + ATP <-> 5-Fluorodeoxyuridine monophosphate + ADP in the cytosol. ATP:5-fluorodeoxyuridine 5-phosphotransferase, encoded by WP_001173673.1.
- 5-Fluorouridine + ATP <-> 5-Fluorouridine monophosphate + ADP in the cytosol. ATP:5-fluorouridine 5-phosphotransferase, encoded by WP_000808376.1 or BD59_RS09425.
- 5-Fluorouracil + H+ + 5-Phospho-alpha-D-ribose 1-diphosphate <-> 5-Fluorouridine monophosphate + Diphosphate in the cytosol. 5-fluorouridine monophosphate:diphosphate phospho-alpha-D-ribosyl-transferase, encoded by BD59_RS11860 or WP_000334220.1.
- ATP + Guanidinoethyl methyl phosphate <-> ADP + H+ + N-Phosphoguanidinoethyl methyl phosphate in the cytosol. ATP:guanidinoethyyl-methyl-phosphate phosphotransferase, encoded by BD59_RS10975 or WP_000529576.1.
- 4-Hydroxybenzoylformate + H+ <-> 4-Hydroxybenzaldehyde (iJN746) + CO2 in the cytosol. 4-Hydroxybenzoylformate carboxy-lyase, encoded by BD59_RS14480.
- Chloral Hydrate + H+ + NADH -> Trichloroethanol + H2O + NAD+ in the cytosol. Trichloroethanol:NAD+ Oxidoreductase (EC 1.1.1.1), encoded by BD59_RS23100 or WP_000737339.1 or WP_000855625.1 or BD59_RS01265 or BD59_RS17680 or BD59_RS04945 or BD59_RS16280 or WP_001434662.1.
- 2-Hydroxy-4-hydroxymethyl-benzaldehyde + H2O + NAD+ <-> 4-Hydroxymethylsalicylate + 2 H+ + NADH in the cytosol. 4-Hydroxymethylsalicylaldehyde: NAD+ Oxidoreductase, encoded by WP_000799956.1 or WP_001289165.1 or BD59_RS05790.
- 1-Hydroxy-2-naphthaldehyde + H2O + NAD+ <-> 1-Hydroxy-2-naphthoate + 2 H+ + NADH in the cytosol. 1-Hydroxy-2-naphthaldehyde: NAD+ Oxidoreductase, encoded by WP_000799956.1 or WP_001289165.1 or BD59_RS05790.
- 6-Oxo-2-hydroxycyclohexane-1-carboxyl-CoA + H2O <-> 3-Hydroxypimelyl-CoA + H+ in the cytosol. 2-hydroxy-6-oxocyclohexane-1-carbonyl-CoA hydrolase (decyclizing), encoded by BD59_RS12600 or BD59_RS22960.
- 4-Hydroxy-5-phenyltetrahydro-1,3-oxazin-2-one + NAD+ <-> 5-Phenyl-1,3-oxazinane-2,4-dione + H+ + NADH in the cytosol. 4-hydroxy-5-phenyltetrahydro-1,3-oxazin-2-one:NAD+ oxidoreductase, encoded by BD59_RS01265 or WP_000737339.1 or WP_000855625.1 or BD59_RS23100 or WP_001434662.1 or BD59_RS16280 or BD59_RS17680 or BD59_RS04945.
- 3-Isopropylbut-3-enoyl-CoA + H2O <-> 3-Isopropylbut-3-enoic acid + CoA + 2 H+ in the cytosol. 3-Isopropylbut-3-enoyl-CoA thioesterase, encoded by BD59_RS12600 or BD59_RS22960.
- 2-Oxocyclohexane-1-carbonyl-CoA + H2O <-> 2 H+ + Pimeloyl-CoA in the cytosol. 2-Ketocyclohexane-1-carboxyl-CoA Hydrolase, encoded by BD59_RS12600 or BD59_RS22960.
- ATP + Deoxy-5-methylcytidylate <-> 5-Methyldeoxycytidine diphosphate + ADP in the cytosol. ATP:5-methyldeoxycytidine-5-phosphate phosphotransferase, encoded by WP_000224573.1.
- H2O + 2-Hydroxy-3-methylbenzaldehyde + NAD+ <-> 3-Methylsalicylate + 2 H+ + NADH in the cytosol. 3-Methylsalicylaldehyde: NAD+ Oxidoreductase, encoded by BD59_RS05790 or WP_001289165.1 or WP_000799956.1.
- 1-Naphthaldehyde + H2O + NAD+ <-> alpha-Naphthoic acid + 2 H+ + NADH in the cytosol. 1-Naphthaldehyde: NAD+ Oxidoreductase, encoded by WP_000799956.1 or WP_001289165.1 or BD59_RS05790.
- 2-Naphthaldehyde + H2O + NAD+ <-> beta-Naphthoic acid + 2 H+ + NADH in the cytosol. 2-Naphthaldehyde: NAD+ Oxidoreductase, encoded by BD59_RS05790 or WP_001289165.1 or WP_000799956.1.
- H2O + Penicillin <-> H+ + Penicilloic acid in the cytosol. Penicillin hydrolase, encoded by BD59_RS01835.
- H2O + Penicillin G -> Benzylpenicilloic acid + H+ in the cytosol. Penicillin G Hydrolase, encoded by BD59_RS01835.
- 2-Phenyl-1,3-propanediol monocarbamate + NAD+ <-> 3-Carbamoyl-2-phenylpropionaldehyde + H+ + NADH in the cytosol. 2-phenyl-1,3-propanediol monocarbamate:NAD+ oxidoreductase, encoded by BD59_RS01265 or WP_000737339.1 or WP_000855625.1 or BD59_RS23100 or WP_001434662.1 or BD59_RS16280 or BD59_RS17680 or BD59_RS04945.
- NAD+ + trans-3-Chloro-2-propene-1-ol <-> H+ + NADH + trans-3-Chloroallyl aldehyde in the cytosol. trans-3-Chloro-2-propene-1-ol:NAD+ oxidoreductase, encoded by WP_001434662.1 or BD59_RS16280 or BD59_RS17680 or BD59_RS04945 or BD59_RS01265 or WP_000855625.1 or WP_000737339.1 or BD59_RS23100.
- 6-Thioinosine 5-monophosphate + H2O + NAD+ <-> 6-Thioxanthine 5-monophosphate + H+ + NADH in the cytosol. 6-thioinosine 5-monophosphate:NAD+ oxidoreductase, encoded by WP_001299507.1.
- ATP + Viomycin <-> ADP + H+ + O-Phosphoviomycin in the cytosol. ATP:viomycin O-phosphotransferase, encoded by WP_000002907.1 or BD59_RS02495.

Genes: BD59_RS11615, WP_001283499.1, WP_000855625.1, WP_000737339.1, BD59_RS23100, BD59_RS01265, BD59_RS16280, BD59_RS04945, BD59_RS17680, WP_001434662.1, WP_000799956.1, WP_001289165.1, BD59_RS05790, BD59_RS10420, WP_001094499.1, WP_001296987.1, BD59_RS16205, WP_000187909.1, WP_000281680.1, BD59_RS07940, BD59_RS03910, BD59_RS01835, BD59_RS22125, WP_001173673.1, WP_000808376.1, BD59_RS09425, BD59_RS11860, WP_000334220.1, BD59_RS10975, WP_000529576.1, BD59_RS14480, WP_001013499.1, BD59_RS22975, BD59_RS12600, BD59_RS22960, WP_000224573.1, WP_001299507.1, WP_000002907.1, BD59_RS02495